1496.897 (emmamglass/PATHGENN), a genome-scale metabolic model of Clostridioides difficile: subsystems with one or two reactions
The model file names no subsystems; reactions are grouped by the subsystem or pathway that their identifiers have in BiGG, VMH, KEGG or MetaCyc, so a group may be only a fragment of its pathway.
The model names genes by KEGG entries, such as pdc:CDIF630_02628. These are probably homologs, not this organism's own genes.

- FMN + (S)-4-Hydroxymandelate <-> FMNH2 + 4-Hydroxybenzoylformate in the cytosol. rxn04482, encoded by pdc:CDIF630_02628 or pdc:CDIF630_01416.
Subsystem: Biosynthesis of vancomycin group antibiotics

- N-Cyclohexylformamide + H+ <-> Cyclohexyl isocyanide + H2O in the cytosol. N-cyclohexylformamide hydro-lyase (EC 4.2.1.103), encoded by atp:ATR_0560 or mey:TM49_15320.
- 2-Oxepanone + H2O -> 6-Hydroxyhexanoate + H+ in the cytosol. epsilon-Caprolactone lactonohydrolase (EC 3.1.1.-, 3.1.1.17), encoded by kphy:AOZ06_24390 or lmoi:VV02_16325.
Subsystem: Caprolactam degradation

- NAD + CoA + Pyruvate <-> NADH + CO2 + Acetyl-CoA in the cytosol. Pyruvate Dehydrogenase (EC 1.2.1.-, 1.2.1.M10, 1.2.4.1), encoded by lhf:JCM16775_0837 or cdc:CD196_0040 or cdf:CD630_00380 or cdf:CD630_07230 or lgo:JCM16774_1759.
Subsystem: pyruvate fermentation to acetate and lactate I

- Glycerone + Phosphoenolpyruvate -> Glycerone-phosphate + Pyruvate in the cytosol. Phosphoenolpyruvate:glycerone phosphotransferase (EC 2.7.1.121), encoded by alf:CFBP5473_16445 or mant:BHD05_11420 or aua:M673_19535.
Subsystem: glycerol degradation V

- H2O + Trehalose 6-phosphate <-> beta-D-Glucose 6-phosphate + beta-D-Glucose in the cytosol. R06113 (EC 3.2.1.122, 3.2.1.93), encoded by cdf:CD630_25090 or pdc:CDIF630_01494 or elp:P12B_c3817 or cdf:CD630_30600 or cdf:CD630_30910 or cdf:CD630_08640.
Subsystem: trehalose degradation I (low osmolarity)

- NADPH + FMN + H+ <-> NADP + FMNH2 in the cytosol. FMN reductase (EC 1.5.1.-, 1.5.1.29, 1.5.1.38), encoded by bmur:ABE28_013650 or shv:AAT16_09605 or bay:RBAM_004110.
- NAD + FMNH2 <-> NADH + FMN + H+ in the cytosol. FMNH2:NAD+ oxidoreductase (EC 1.5.1.-, 1.5.1.29, 1.5.1.39), encoded by bay:RBAM_004110.
Subsystem: Butirosin and neomycin biosynthesis

- Isochorismate + H2O <-> 2,3-Dihydroxy-2,3-dihydrobenzoate + Pyruvate in the cytosol. Isochorismate pyruvate-hydrolase (EC 3.3.2.1), encoded by thp:BG95_01290.
Subsystem: Biosynthesis of siderophore group nonribosomal peptides

- Molybdopterin + ATP <-> 5'-O-{[({[(5aR,8R,9aR)-2-amino-4-oxo-6-sulfanyl-7-sulfido-3,5,5a,8,9a,10-hexahydro-4H-pyrano[3,2-g]pteridin-8-yl]methoxy}phosphinato)oxy]phosphinato}adenosine + PPi in the cytosol. ATP:molybdopterin adenylyltransferase (EC 2.7.7.75), encoded by pdc:CDIF630_01900 or psub:Pelsub_P1356.
- Molybdate + 5'-O-{[({[(5aR,8R,9aR)-2-amino-4-oxo-6-sulfanyl-7-sulfido-3,5,5a,8,9a,10-hexahydro-4H-pyrano[3,2-g]pteridin-8-yl]methoxy}phosphinato)oxy]phosphinato}adenosine + H+ <-> Mo-molybdopterin + H2O + AMP in the cytosol. Adenylyl-Molybdopterin:Molybdate Molybdate Transferase (Amp-Forming) (EC 2.10.1.1), encoded by aai:AARI_04680 or dde:Dde_3228 or jaz:YQ44_04480 or lxl:KDY119_02433 or iva:Isova_2221 or vsh:BSZ05_14525 or cdf:CD630_10810.
Subsystem: molybdenum cofactor biosynthesis

- 5-Methylthioadenosine + H2O + H+ <-> 5'-Deoxy-5'-methylthioinosine + NH3 in the cytosol. S-Methyl-5'-Thioadenosine Amidohydrolase (EC 3.5.4.31), encoded by cdf:CD630_20890 or cdf:CD630_27050 or barc:AOA65_0527 or cdf:CD630_20820 or abao:BEQ56_08585.
Subsystem: S-methyl-5'-thioadenosine degradation III

- S-Citramalate + Succinyl-CoA <-> L-Citramalyl-CoA + Succinate in the cytosol. Succinyl-CoA:citramalate CoA-transferase (EC 2.8.3.7), encoded by cau:Caur_0178.
Subsystem: C5-Branched dibasic acid metabolism

- ATP + D-Alanine + D-Lactate <-> (2R)-2-(D-Alanyloxy)propanoic acid + ADP + Phosphate in the cytosol. D-Alanine:(R)-Lactate Ligase (Adp-Forming) (EC 6.1.2.1), encoded by efa:EF2294.
Subsystem: vancomycin resistance I

- Aminofructose 6-phosphate + ribose-5-phosphate <-> Iminoerythrose 4-phosphate + Sedoheptulose7-phosphate in the cytosol. 1-deoxy-1-imino-D-erythrose 4-phosphate synthase (EC 2.2.1.1), encoded by rfa:A3L23_04943 or cdf:CD630_34600 or cdf:CD630_23210 or apv:Apar_0129 or cdf:CD630_23220 or cdf:CD630_34590.
Subsystem: Biosynthesis of ansamycins

- D-fructose-6-phosphate + Glyceraldehyde3-phosphate <-> D-Xylulose5-phosphate + D-Erythrose4-phosphate in the cytosol. Transketolase, Putative (EC 2.2.1.1), encoded by rfa:A3L23_04943 or cdf:CD630_34600 or cdf:CD630_23210 or apv:Apar_0129 or cdf:CD630_23220 or cdf:CD630_34590.
- Glycerone-phosphate + D-Erythrose4-phosphate <-> Sedoheptulose 1,7-bisphosphate in the cytosol. Sedoheptulose 1,7-Bisphosphate D-Glyceraldehyde-3-Phosphate-Lyase (EC 4.1.2.-, 4.1.2.13), encoded by cdf:CD630_31350 or cdc:CD196_0388.
Subsystem: Carbon fixation in photosynthetic organisms

- 3-Hydroxybutanoyl-CoA + NADP <-> Acetoacetyl-CoA + NADPH + H+ in the cytosol. (S)-3-Hydroxybutanoyl-CoA:NADP+ oxidoreductase (EC 1.1.1.157, 1.1.1.36), encoded by cdf:CD630_10580.
Subsystem: acetyl-CoA fermentation to butanoate II

- NAD + CoA + 2-Oxoglutarate <-> NADH + CO2 + Succinyl-CoA in the cytosol. 2-Oxoglutarate dehydrogenase complex (EC 1.2.1.M9, 1.2.4.2, 1.8.1.4), encoded by cdc:CD196_0040 or cdf:CD630_07230.
Subsystem: superpathway of cytosolic glycolysis (plants), pyruvate dehydrogenase and TCA cycle

- Chloral hydrate + NADH + H+ <-> Trichloroethanol + H2O + NAD in the cytosol. Trichloroethanol:NAD+ oxidoreductase (EC 1.1.1.1), encoded by pfu:PF0075 or toc:Toce_0214.
Subsystem: Metabolism of xenobiotics by cytochrome P450

- (2-Naphthyl)methanol + NAD <-> 2-Naphthaldehyde + NADH + H+ in the cytosol. Alcohol:Nad+ Oxidoreductase (EC 1.1.1.1), encoded by pfu:PF0075 or pdc:CDIF630_03250 or pdc:CDIF630_03291 or toc:Toce_0214 or cdf:CD630_03340.
- 1-Naphthalenemethanol + NAD <-> 1-Naphthaldehyde + NADH + H+ in the cytosol. 1-Hydroxymethylnaphthalene:Nad+ Oxidoreductase (EC 1.1.1.1), encoded by pfu:PF0075 or pdc:CDIF630_03250 or pdc:CDIF630_03291 or toc:Toce_0214 or cdf:CD630_03340.
Subsystem: Naphthalene degradation

- 3,4-Dihydroxymandelaldehyde + NADH + H+ <-> 3,4-Dihydroxyphenylethyleneglycol + NAD in the cytosol. 3,4-Dihydroxyphenylglycolaldehyde Reductase (EC 1.1.1.1), encoded by pfu:PF0075 or pdc:CDIF630_03250 or pdc:CDIF630_03291 or toc:Toce_0214 or cdf:CD630_03340.
- 3-Fumarylpyruvate + H2O -> Pyruvate + H+ + Fumarate in the cytosol. 3-Fumarylpyruvate Fumarylhydrolase (EC 3.7.1.-, 3.7.1.20, 3.7.1.5), encoded by gej:A0V43_04730 or aqt:FN924_17550.
Subsystem: Tyrosine metabolism

- Retinol + NAD <-> Retinal + NADH + H+ in the cytosol. Retinol Dehydrogenase (EC 1.1.1.1, 1.1.1.105), encoded by pfu:PF0075 or toc:Toce_0214.
Subsystem: Retinol metabolism

- H2O + Palmitoyl-CoA -> Palmitate + CoA + H+ in the cytosol. Palmitoyl-Coa Deacylase (EC 3.1.2.2, 3.1.2.22), encoded by hhy:Halhy_3688 or rst:ATY39_10555.
- Acetyl-CoA + Butyryl-CoA <-> 3-Oxohexanoyl-CoA + CoA in the cytosol. Acetyl-Coa C-Acyltransferase, Putative / 3-Ketoacyl-Coa Thiolase, Putative (EC 2.3.1.16, 2.3.1.9), encoded by cdc:CD196_2517 or cdf:CD630_29700 or cdf:CD630_10590.
Subsystem: Fatty acid elongation

- GDP-mannose + Dolichyl phosphate + H+ <-> Dolichyl phosphate D-mannose + GDP in the cytosol. GDPmannose:dolichyl-phosphate O-beta-D-mannosyltransferase (EC 2.4.1.83), encoded by hals:D7D81_14135 or clg:Calag_0379.
Subsystem: N-Glycan biosynthesis

- ATP + Dephospho-CoA <-> 2'-(5''-triphosphoribosyl)-3'-dephospho-CoA + Adenine in the cytosol. Atp:3'-Dephospho-Coa 5-Triphosphoribosyltransferase (EC 2.4.2.52, 2.7.8.25), encoded by auh:AWM75_07060.
Subsystem: citrate lyase activation

- H2CO3 + H+ <-> H2O + CO2 in the cytosol. Carbonic acid hydro-lyase (EC 4.2.1.1), encoded by cdf:CD630_22130 or aza:AZKH_0511.
Subsystem: cyanate degradation

- scyllo-Inositol + NADP <-> 2-Inosose + NADPH + H+ in the cytosol. scyllo-inositol:NADP+ oxidoreductase (EC 1.1.1.-, 1.1.1.371), encoded by cdf:CD630_28550.
- (+)-chiro-inositol + NAD <-> (2R,3R,4S,5S,6R)-2,3,4,5,6-pentahydroxycyclohexanone + NADH + H+ in the cytosol. D-Chiro-Inositol:Nad+ Oxidoreductase (EC 1.1.1.18, 1.1.1.369), encoded by str:Sterm_4008 or phy:AJ81_08215.
Subsystem: Inositol phosphate metabolism

- 1,4-Androstadiene-3,17-dione + NADH + O2 + H+ -> 9alpha-Hydroxyandrosta-1,4-diene-3,17-dione + H2O + NAD in the cytosol. Androsta-1,4-Diene-3,17-Dione,Nadh:Oxygen Oxidoreductase (9Alpha-Hydroxylating) (EC 1.14.13.142), encoded by gmr:GmarT_59890.
Subsystem: Steroid degradation

- 2-Hydroxy-5-methyl-cis,cis-muconic semialdehyde + H2O -> 2-Hydroxy-cis-hex-2,4-dienoate + Formate + H+ in the cytosol. 2-Hydroxy-5-methyl-cis,cis-muconic-semialdehyde formylhydrolase (EC 3.7.1.9), encoded by pnp:IJ22_48610.
Subsystem: Xylene degradation

- 15(S)-HPETE + 2 GSH -> Oxidized glutathione + 15(S)-HETE + H2O in the cytosol. Glutathione: 15-HPETE oxidoreductase (EC 1.11.1.9), encoded by hyh:D3Y59_01250.
- 5(S)-HPETE + 2 GSH -> 5-HETE + H2O + Oxidized glutathione in the cytosol. Glutathione: 5-HPETE oxidoreductase (EC 1.11.1.9), encoded by hyh:D3Y59_01250.
Subsystem: Arachidonic acid metabolism

- O-Acetyl-L-serine + Selenide <-> Selenocysteine + Acetate in the cytosol. O3-Acetyl-L-serine acetate-lyase (adding hydrogen sulfide) (EC 2.5.1.47), encoded by pfla:Pflav_073950 or cdf:CD630_16650 or cdf:CD630_15940.
Subsystem: superpathway of seleno-compound metabolism

- (E)-Cinnamoyl-CoA + PLCT <-> (R)-Phenyllactyl-CoA + (E)-Cinnamate + H+ in the cytosol. (E)-cinnamoyl-CoA:(R)-phenyllactate CoA-transferase (EC 2.8.3.17), encoded by cby:CLM_3725 or piv:NCTC13079_00074.
Subsystem: Tropane, piperidine and pyridine alkaloid biosynthesis

- D-Ribulose5-phosphate <-> D-Arabinose5-phosphate in the cytosol. D-Arabinose-5-Phosphate Aldose-Ketose-Isomerase (EC 5.3.1.13), encoded by pdc:CDIF630_03312 or pdc:CDIF630_03951 or ncb:C0V82_16690.
Subsystem: superpathway of (Kdo)2-lipid A biosynthesis

- (R)-3-Hydroxybutanoate + NAD <-> Acetoacetate + NADH + H+ in the cytosol. 3-Hydroxybutanoate:Nad+ Oxidoreductase, Glyoxysome (EC 1.1.1.30), encoded by cdf:CD630_26790.
- HMG-CoA -> Acetyl-CoA + Acetoacetate in the cytosol. Hydroxymethylglutaryl Coenzyme A Lyase (EC 4.1.3.4), encoded by cdf:CD630_07970.
Subsystem: Synthesis and degradation of ketone bodies

- Glu-tRNA(Gln) + H2O + ATP + L-Glutamine <-> Gln-tRNA(Gln) + ADP + Phosphate + L-Glutamate + H+ in the cytosol. Glu-Trna(Gln):L-Glutamine Amido-Ligase(Adp-Forming) (EC 6.3.5.7), encoded by meth:MBMB1_0186.
Subsystem: Aminoacyl-tRNA biosynthesis

- dTDP-4-oxo-6-deoxy-D-glucose <-> TDP-3-keto-6-deoxy--alphaD-galactose in the cytosol. Dtdp-4-Dehydro-6-Deoxy-Alpha-D-Glucopyranose:Dtdp-3-Dehydro-6-Deoxy-Alpha-D-Galactopyranose Isomerase (EC 5.3.2.3), encoded by ag:AAS55720.
- dTDP-3-amino-3,6-dideoxy-alpha-D-galactopyranose + 2-Oxoglutarate <-> TDP-3-keto-6-deoxy--alphaD-galactose + L-Glutamate in the cytosol. Dtdp-3-Amino-3,6-Dideoxy-Alpha-D-Galactopyranose:2-Oxoglutarate Aminotransferase (EC 2.6.1.90), encoded by ag:AAS55722.
Subsystem: dTDP-3-acetamido-alpha-D-fucose biosynthesis

- Ciliatine + Pyruvate <-> L-Alanine + Phosphonoacetaldehyde in the cytosol. (2-Aminoethyl)phosphonate:pyruvate aminotransferase (EC 2.6.1.37), encoded by cdf:CD630_07400.
- Phosphonoacetaldehyde + H2O -> Phosphate + H+ + Acetaldehyde in the cytosol. 2-Phosphonoacetaldehyde phosphonohydrolase (EC 3.11.1.1), encoded by cdf:CD630_28490.
Subsystem: Phosphonate and phosphinate metabolism

- UDP-N-acetylglucosamine + Undecaprenylphosphate <-> Undecaprenyl diphospho N-acetyl-glucosamine + UMP in the cytosol. Udp-N-Acetyl-D-Glucosamine:Undecaprenyl-Phosphate N-Acetyl-D-Glucosamine Phosphotransferase (EC 2.7.8.33), encoded by pdc:CDIF630_01367.
Subsystem: enterobacterial common antigen biosynthesis

- 3-Hydroxy-3-(4-methylpent-3-en-1-yl)glutaryl-CoA <-> 7-Methyl-3-oxo-6-octenoyl-CoA + Acetate in the cytosol. 3-Hydroxy-3-(4-Methylpent-3-En-1-Yl)Glutaryl-Coa Acetate-Lyase (7-Methyl-3-Oxooct-6-Enoyl-Coa-Forming) (EC 4.1.3.26, 4.1.3.4), encoded by cdf:CD630_07970.
Subsystem: Geraniol degradation

- Estrone 3-sulfate + H2O -> Estrone + Sulfate + H+ in the cytosol. Estrone 3-sulfate sulfohydrolase (EC 3.1.6.1, 3.1.6.2), encoded by vir:X953_15095.
Subsystem: Steroid hormone biosynthesis

- N-(6-Aminohexanoyl)-6-aminohexanoate + H2O <-> 2 Epsilcapramine in the cytosol. N-(6-Aminohexanoyl)-6-aminohexanoate amidohydrolase (EC 3.5.1.46), encoded by arr:ARUE_c40930.
Subsystem: nylon-6 oligomer degradation

- dTDP-L-mycarose + Demethyllactenocin <-> Demethylmacrocin + dTDP in the cytosol. Dtdp-L-Mycarose:Demethyllactenocin 4'-O-Alpha-Mycarosyltransferase (EC 2.4.1.-), encoded by ag:AAD41824.
Subsystem: Biosynthesis of 12-, 14- and 16-membered macrolides

- Lycopene -> gamma-Carotene in the cytosol. Lycopene Beta-Cyclase (EC 5.5.1.19), encoded by ava:Ava_4521.
Subsystem: Carotenoid biosynthesis

- Plasmenylethanolamine + H2O <-> 2-Acyl-1-(1-alkenyl)-sn-glycero-3-phosphate + H+ + Aminoethanol in the cytosol. R07385 (EC 3.1.4.4), encoded by dex:HWD60_04795.
Subsystem: Ether lipid metabolism

- 2 Fe2+ [extracellular] -> 2 Fe2+ [cytosol]. RXN-9458.ce, no gene assigned.
Subsystem: iron reduction and absorption

- Malonyl-acyl-carrierprotein- -> CO2 + Acetyl-ACP in the cytosol. Malonyl-[Acyl-Carrier-Protein] Carboxy-Lyase (EC 2.3.1.-, 2.3.1.41, 4.1.1.-), no gene assigned.
Subsystem: superpathway of fatty acid biosynthesis initiation (E. coli)

- L-Alanine [extracellular] -> L-Alanine [cytosol]. L-alanine transport via diffusion (extracellular to periplasm), no gene assigned.
Subsystem: C4 photosynthetic carbon assimilation cycle, NAD-ME type